Phosphonate and phosphinate metabolism in Campylobacter jejuni subsp. jejuni (strain IA3902)
Subsystem of Path2Models BMID000000142113, a genome-scale metabolic model of Campylobacter jejuni subsp. jejuni (strain IA3902). It holds 1 reaction and 1 gene.
The model assigns no subsystems; reactions are grouped by the KEGG pathway of their KEGG reaction, so a group may be only a fragment of its pathway. Arrows are two-way because the pipeline did not curate directions.

1. Phosphonoacetate phosphonohydrolase (MNXR6705_i), EC 3.11.1.2
   H2O + hydrogen phosphonatoacetate(2-) <-> H(+) + acetate + phosphate  (intracellular)
   Genes: CJSA_0175